SRR9220361.asm1 (Gibbons-Lab/2021_microbiome_course_data): PHAs Metabolism
Organism: an organism or community that the file does not name
23 reactions and 1 gene.
The model file names no subsystems; reactions are grouped by the subsystem or pathway that their identifiers have in BiGG, VMH, KEGG or MetaCyc, so a group may be only a fragment of its pathway.

- (R)-3-Hydroxyoctanoyl-[acyl-carrier protein] + Coenzyme A ⇌ Acyl carrier protein + (R)-Hydroxyoctanoyl-CoA in the cytosol. 3 Hydroxyacyl ACPCoA Transacylase, no gene assigned.
- (R)-Hydroxyoctanoyl-CoA ⇌ H2O + Trans-Oct-2-enoyl-CoA in the cytosol. 3 hydroxyacyl Coa dehydratase   3R  3 hydroxyoctanoyl CoA, no gene assigned.
- 3-Oxooctanoyl-CoA + H+ + Nicotinamide adenine dinucleotide phosphate - reduced ⇌ (R)-Hydroxyoctanoyl-CoA + Nicotinamide adenine dinucleotide phosphate in the cytosol. 3R  3 Hydroxyacyl CoANADP oxidoreductase (EC 1.1.1.36), encoded by k141_149_43.
- 3-Oxodecanoyl-CoA + H+ + Nicotinamide adenine dinucleotide phosphate - reduced ⇌ (R)-Hydroxydecanoyl-CoA + Nicotinamide adenine dinucleotide phosphate in the cytosol. 3R  3 Hydroxyacyl CoANADP oxidoreductase (EC 1.1.1.36), encoded by k141_149_43.
- 3-Oxododecanoyl-CoA + H+ + Nicotinamide adenine dinucleotide phosphate - reduced ⇌ (R)-3-Hydroxydodecanoyl-CoA + Nicotinamide adenine dinucleotide phosphate in the cytosol. R  Hydroxyacyl CoANADP oxidoreductase, encoded by k141_149_43.
- 3 oxo 5Z dodedecenyl CoA + H+ + Nicotinamide adenine dinucleotide phosphate - reduced ⇌ (R)-Hydroxydodecanoyl-5-en-CoA + Nicotinamide adenine dinucleotide phosphate in the cytosol. R  Hydroxyacyl CoANADP oxidoreductase, encoded by k141_149_43.
- 3 oxo 6Z dodedecenyl CoA + H+ + Nicotinamide adenine dinucleotide phosphate - reduced ⇌ 3 hydroxy 6Z dodedecenyl CoA + Nicotinamide adenine dinucleotide phosphate in the cytosol. R  Hydroxyacyl CoANADP oxidoreductase, encoded by k141_149_43.
- 3-Oxotetradecanoyl-CoA + H+ + Nicotinamide adenine dinucleotide phosphate - reduced ⇌ (R)-3-hydroxytetradecanoyl-coa + Nicotinamide adenine dinucleotide phosphate in the cytosol. 3R  3 Hydroxyacyl CoANADP oxidoreductase (EC 1.1.1.36), encoded by k141_149_43.
- (R)-3-hydroxytetradecanoyl-coa ⇌ H2O + Trans-Tetradec-2-enoyl-CoA in the cytosol. 3 hydroxyacyl Coa dehydratase   3R  3 hydroxytetradecanoyl CoA, no gene assigned.
- 3 oxo 5Z tetradecenyl CoA + H+ + Nicotinamide adenine dinucleotide phosphate - reduced ⇌ 3 hydroxy 5Z tetradecenyl CoA + Nicotinamide adenine dinucleotide phosphate in the cytosol. R  Hydroxyacyl CoANADP oxidoreductase, encoded by k141_149_43.
- 3 oxo 7Z tetradecenyl CoA + H+ + Nicotinamide adenine dinucleotide phosphate - reduced ⇌ (R)-3-hydroxy-cis-myristol-7-eoyl-CoA + Nicotinamide adenine dinucleotide phosphate in the cytosol. R  Hydroxyacyl CoANADP oxidoreductase, encoded by k141_149_43.
- 3 oxo 5Z 8Z tetradec dienyl CoA + H+ + Nicotinamide adenine dinucleotide phosphate - reduced ⇌ 3 hydroxy 5Z 8Z tetradecedienyl CoA + Nicotinamide adenine dinucleotide phosphate in the cytosol. R  Hydroxyacyl CoANADP oxidoreductase, encoded by k141_149_43.
- 3-Oxohexanoyl-CoA + H+ + Nicotinamide adenine dinucleotide phosphate - reduced ⇌ (R)-Hydroxyhexanoyl-CoA + Nicotinamide adenine dinucleotide phosphate in the cytosol. 3R  3 Hydroxyacyl CoANADP oxidoreductase (EC 1.1.1.36), encoded by k141_149_43.
- 3 oxoheptanoyl CoA + H+ + Nicotinamide adenine dinucleotide phosphate - reduced ⇌ 3 Hydroxyheptanoyl CoA + Nicotinamide adenine dinucleotide phosphate in the cytosol. 3R  3 Hydroxyacyl CoANADP oxidoreductase, encoded by k141_149_43.
- 3 Oxononanoyl CoA + H+ + Nicotinamide adenine dinucleotide phosphate - reduced ⇌ 3 Hydroxynonanoyl CoA + Nicotinamide adenine dinucleotide phosphate in the cytosol. 3R  3 Hydroxyacyl CoANADP oxidoreductase, encoded by k141_149_43.
- 3 Oxophenyldecanoyl CoA + H+ + Nicotinamide adenine dinucleotide phosphate - reduced ⇌ 3 Hydroxyphenyldecanoyl CoA + Nicotinamide adenine dinucleotide phosphate in the cytosol. R  Hydroxyacyl CoANADP oxidoreductase, encoded by k141_149_43.
- 3 Oxophenylbutanoyl CoA + H+ + Nicotinamide adenine dinucleotide phosphate - reduced ⇌ 3 Hydroxyphenylbutanoyl CoA + Nicotinamide adenine dinucleotide phosphate in the cytosol. R  Hydroxyacyl CoANADP oxidoreductase, encoded by k141_149_43.
- 3 Oxophenylpentanoyl CoA + H+ + Nicotinamide adenine dinucleotide phosphate - reduced ⇌ 3 Hydroxyphenylpentanoyl CoA + Nicotinamide adenine dinucleotide phosphate in the cytosol. R  Hydroxyacyl CoANADP oxidoreductase, encoded by k141_149_43.
- 3 Oxophenylhexanoyl CoA + H+ + Nicotinamide adenine dinucleotide phosphate - reduced ⇌ 3 Hydroxyphenylhexanoyl CoA + Nicotinamide adenine dinucleotide phosphate in the cytosol. R  Hydroxyacyl CoANADP oxidoreductase, encoded by k141_149_43.
- 3 Oxophenylheptanoyl CoA + H+ + Nicotinamide adenine dinucleotide phosphate - reduced ⇌ 3 Hydroxyphenylheptanoyl CoA + Nicotinamide adenine dinucleotide phosphate in the cytosol. R  Hydroxyacyl CoANADP oxidoreductase, encoded by k141_149_43.
- 3 Oxophenyloctanoyl CoA + H+ + Nicotinamide adenine dinucleotide phosphate - reduced ⇌ 3 Hydroxyphenyloctanoyl CoA + Nicotinamide adenine dinucleotide phosphate in the cytosol. R  Hydroxyacyl CoANADP oxidoreductase, encoded by k141_149_43.
- 3 Oxophenylnonanoyl CoA + H+ + Nicotinamide adenine dinucleotide phosphate - reduced ⇌ 3 Hydroxyphenylnonanoyl CoA + Nicotinamide adenine dinucleotide phosphate in the cytosol. R  Hydroxyacyl CoANADP oxidoreductase, encoded by k141_149_43.
- 3 Oxo 6 acetylthiohexanoyl CoA + H+ + Nicotinamide adenine dinucleotide phosphate - reduced ⇌ 3 Hydroxy 6 acetylthiohexanoyl CoA + Nicotinamide adenine dinucleotide phosphate in the cytosol. R  Hydroxyacyl CoANADP oxidoreductase, encoded by k141_149_43.